FNEB7-bin-4_model_KBase_model (celawson87/reverseEcology): D-Glutamine and D-glutamate metabolism
Organism: an organism or community that the file does not name
4 reactions and 5 genes.
The model file names no subsystems; reactions are grouped by the subsystem or pathway that their identifiers have in BiGG, VMH, KEGG or MetaCyc, so a group may be only a fragment of its pathway.

1. UDP-N-acetylmuramate:L-alanine ligase (ADP-forming) (rxn02286_c0), EC 6.3.2.8
   ATP + L-Alanine + UDP-MurNAc -> ADP + Phosphate + H+ + UDP-N-acetylmuramoyl-L-alanine  (cytosol_0)
   Genes: FNEB7-bin-4.genome.CDS.1144

2. UDP-N-acetylmuramoyl-L-alanine:D-glutamate ligase(ADP-forming) (rxn02008_c0), EC 6.3.2.9
   ATP + D-Glutamate + UDP-N-acetylmuramoyl-L-alanine -> ADP + Phosphate + H+ + UDP-N-acetylmuramoyl-L-alanyl-D-glutamate  (cytosol_0)
   Genes: FNEB7-bin-4.genome.CDS.3775

3. glutamate racemase (rxn00193_c0), EC 5.1.1.3
   L-Glutamate <-> D-Glutamate  (cytosol_0)
   Genes: ((FNEB7-bin-4.genome.CDS.5163)) or ((FNEB7-bin-4.genome.CDS.4093))

4. D glutamate hydro lyase cyclizing 5 oxo D proline forming (rxn01157_c0), EC 4.2.1.48
   D-Glutamate <-> H2O + 5-Oxo-D-proline  (cytosol_0)
   Genes: FNEB7-bin-4.genome.CDS.2749